# Valine, leucine and isoleucine degradation - Fusobacterium animalis 4_8
KEGG pathway fus00280
Organism: Fusobacterium animalis 4_8 (Prokaryotes > Bacteria > Fusobacteriota > Fusobacterium)
The steps and any description are KEGG's general ones. This genome's genes are matched to them by orthology.
Only part of this genome's gene assignments is listed here.
Class: Metabolism > Amino acid metabolism

## Reactions
* Acetyl-CoA <=> Acetoacetyl-CoA. 2 Acetyl-CoA <=> CoA + Acetoacetyl-CoA (R00238, EC 2.3.1.9). Catalysed by acetyl-CoA C-acetyltransferase: HMPREF0409_02366.
* (S)-Methylmalonate semialdehyde => Methylmalonate. (S)-Methylmalonate semialdehyde + NAD+ + H2O <=> Methylmalonate + NADH + H+ (R03869, EC 1.2.1.3). Catalysed by aldehyde dehydrogenase (NAD+): HMPREF0409_00162.
